One subsystem of Saccharomyces_cerevisiae_(baker's_yeast)_SEED_model (yw595/SEED), a genome-scale metabolic model of Saccharomyces cerevisiae: 14 reactions and 3 genes.
The model file names no subsystems; reactions are grouped by the subsystem or pathway that their identifiers have in BiGG, VMH, KEGG or MetaCyc, so a group may be only a fragment of its pathway.

1. 2-hexaprenyl-3-methyl-5-hydroxy-6-methoxy-1,4-benzoquinone methyltransferase, mitochondrial, EC 2.1.1.114
   S-Adenosyl-L-methionine + 2-Hexaprenyl-3-methyl-5-hydroxy-6-methoxy-1,4-benzoquinone ⇌ S-Adenosyl-homocysteine + H+ + Ubiquinone-6  (cytosol)
   Genes: COQ5 [YML110C]

2. S-adenosyl-L-methionine:3-hexaprenyl-4,5-dihydroxylate, EC 2.1.1.114
   S-Adenosyl-L-methionine + 3-Hexaprenyl-4,5-dihydroxybenzoate ⇌ S-Adenosyl-homocysteine + H+ + 3-Hexaprenyl-4-hydroxy-5-methoxybenzoate  (cytosol)
   Genes: COQ5 [YML110C]

3. rxn04680, EC 4.1.1.-
   H+ + 3-Hexaprenyl-4-hydroxy-5-methoxybenzoate → CO2 + 2-Hexaprenyl-6-methoxyphenol  (cytosol)
   Genes: unknown gene

4. rxn03390, EC 1.14.13.-
   O2 + 2-Hexaprenyl-6-methoxyphenol → H2O + 2-Hexaprenyl-6-methoxy-1,4-benzoquinone  (cytosol)
   Genes: COQ5 [YML110C]

5. rxn03391, EC 2.1.1.-
   S-Adenosyl-L-methionine + 2-Hexaprenyl-6-methoxy-1,4-benzoquinone → S-Adenosyl-homocysteine + H+ + 2-Hexaprenyl-3-methyl-6-methoxy-1,4-benzoquinone  (cytosol)
   Genes: COQ5 [YML110C]

6. 4-hydroxyphenyllactate:NAD+ oxidoreductase, EC 1.1.1.222
   NAD + HPL ⇌ NADH + H+ + p-hydroxyphenylpyruvate  (cytosol)
   Genes: unknown gene

7. 4-Hydroxyphenylpyruvate:oxygen oxidoreductase, EC 1.13.11.27
   O2 + p-hydroxyphenylpyruvate → CO2 + Homogentisate  (cytosol)
   Genes: unknown gene

8. L-Tyrosine:2-oxoglutarate aminotransferase, EC 2.6.1.1, 2.6.1.9
   2-Oxoglutarate + L-Tyrosine ⇌ L-Glutamate + p-hydroxyphenylpyruvate  (cytosol)
   Genes: ARO8 [YGL202W]

9. L-Tyrosine:2-oxoglutarate aminotransferase, EC 2.6.1.1, 2.6.1.9
   2-Oxoglutarate + L-Tyrosine ⇌ L-Glutamate + p-hydroxyphenylpyruvate  (cytosol)
   Genes: ARO8 [YGL202W]

10. L-Tyrosine:2-oxoglutarate aminotransferase, EC 2.6.1.1, 2.6.1.9
   2-Oxoglutarate + L-Tyrosine ⇌ L-Glutamate + p-hydroxyphenylpyruvate  (cytosol)
   Genes: ARO8 [YGL202W]

11. chorismate pyruvate-lyase (4-hydroxybenzoate-forming), EC 4.1.3.40
   Chorismate → Pyruvate + 4-Hydroxybenzoate  (cytosol)
   Genes: unknown gene

12. rxn03894, EC 2.5.1.-
   4-Hydroxybenzoate + all-trans-Hexaprenyl diphosphate → PPi + 3-Hexaprenyl-4-hydroxybenzoate  (cytosol)
   Genes: COQ2 [YNR041C]

13. 4-hydroxycinnamate formation, EC 4.2.1.-
   HPL ⇌ H2O + 4-Coumarate  (cytosol)
   Genes: unknown gene

14. 4-Coumarate:CoA ligase (AMP-forming), EC 6.2.1.12
   ATP + CoA + H+ + 4-Coumarate → PPi + AMP + 4-Coumaroyl-CoA  (cytosol)
   Genes: unknown gene

Subsystem: Ubiquinone and other terpenoid-quinone biosynthesis